997_or_mb1_mdr_rdr_dp_mb2_lib_bz_fix (JorgeAEP/JorgeEspejel_MasterThesis), a genome-scale metabolic model of an organism or community that the file does not name: subsystems with one or two reactions
The model file names no subsystems; reactions are grouped by the subsystem or pathway that their identifiers have in BiGG, VMH, KEGG or MetaCyc, so a group may be only a fragment of its pathway.

Alanine, aspartate and glutamate metabolism
- 2-Oxoglutarate + Beta-Alanine ⇌ L-Glutamate + Malonate semialdehyde in the cytosol. 3-Aminopropanoate 2-oxoglutarate aminotransferase, encoded by HOBPFJ_00884.

Benzoate degradation
- Coenzyme A + 3-Oxoadipyl-CoA → Acetyl-CoA + Succinyl-CoA in the cytosol. 3-oxoadipyl-CoA thiolase (EC 2.3.1.16, 2.3.1.174), encoded by HOBPFJ_00105 or HOBPFJ_05142.

Urea cycle and metabolism of amino groups
- 4-Aminobutanal + H2O + Nicotinamide adenine dinucleotide phosphate ⇌ 4-Aminobutanoate + 2 H+ + Nicotinamide adenine dinucleotide phosphate - reduced in the cytosol. 4-Aminobutyraldehyde:NAD+ oxidoreductase (EC 1.2.1.3), encoded by HOBPFJ_00409 or HOBPFJ_00888.

Aromatic Acid Breakdown
- 4-Hydroxyphenylacetaldehyde + H2O + Nicotinamide adenine dinucleotide ⇌ 4-Hydroxyphenylacetate + 2 H+ + Nicotinamide adenine dinucleotide - reduced in the cytosol. Aldehyde dehydrogenase  4 hydroxyphenylacetaldehyde  NAD (EC 1.2.1.53), encoded by HOBPFJ_00883.
- 5-Carboxy-2-oxohept-3-enedioate + H+ → 2-Hydroxyhepta-2-4-dienedioate + CO2 in the cytosol. OPET decarboxylase, encoded by HOBPFJ_01052.

Fructose and mannose metabolism
- ATP + D-Galactose → ADP + H+ + D-Galactose 6-phosphate in the cytosol. A6PAG, no gene assigned.
- GTP + H+ + D-Mannose 1-phosphate → GDP-D-mannose + Diphosphate in the cytosol. Mannose 1 phosphate guanylyltransferase (EC 2.7.7.13), encoded by HOBPFJ_00277 or HOBPFJ_04768.

Amino acid metabolism: Valine, Leucine and Isoleucine biosynthesis
- 2-(alpha-Hydroxyethyl)thiamine diphosphate + Pyruvate → (S)-2-Acetolactate + Thiamine diphosphate in the cytosol. Acetolactate synthase (step 2), encoded by HOBPFJ_01024.

Riboflavin metabolism
- FMN + H2O → Phosphate + Riboflavin in the cytosol. Acid phosphatase (FMN) (EC 3.1.3.102, 3.1.3.2), encoded by HOBPFJ_00508 or HOBPFJ_00706 or HOBPFJ_03611.

Vitamins & Cofactor Biosynthesis
- Acyl carrier protein + H2O → Apoprotein + 2 H+ + Pantetheine 4'-phosphate in the cytosol. [acyl-carrier-protein] phosphodiesterase (EC 3.1.4.14), encoded by HOBPFJ_02193.
- Adenosyl cobinamide + H2O ⇌ Adenosyl-cobyric acid + 1-Aminopropan-2-ol in the cytosol. MNXR85327 (EC 3.5.1.90), no gene assigned.

Alternate Carbon, Butanediol Metabolism
- R Acetoin + Coenzyme A + Nicotinamide adenine dinucleotide → Acetaldehyde + Acetyl-CoA + H+ + Nicotinamide adenine dinucleotide - reduced in the cytosol. Acetoin dehydrogenase, encoded by HOBPFJ_03014 or HOBPFJ_05608.

Nucleotides and nucleic acids
- ATP + Deoxycytidine → ADP + DCMP + H+ in the cytosol. Deoxycytidine kinase (EC 2.7.1.145, 2.7.1.213, 2.7.1.74), no gene assigned.
- 2 H2O + O2 + Urate → Allantoin + CO2 + Hydrogen peroxide in the cytosol. Uricase (EC 1.7.3.3), encoded by HOBPFJ_01198 and HOBPFJ_01785.

Vitamins and Cofactor Biosynthesis
- Adenosyl-cobyric acid + 1-Aminopropan-2-ol + ATP → Adenosyl cobinamide + ADP + H+ + Phosphate in the cytosol. Adenosylcobinamide-phosphate synthase (EC 6.3.1.10), encoded by HOBPFJ_02139 and HOBPFJ_02140.

Selenoamino acid metabolism
- ATP + H+ + Selenate → Adenylylselenate + Diphosphate in the cytosol. Selenate adenylyltransferase (EC 2.7.7.4), encoded by HOBPFJ_04553 and HOBPFJ_04554.
- Adenylylselenate + ATP → 3'-Phosphoadenylylselenate + ADP + H+ in the cytosol. Adenylyl-selenate kinase (EC 2.7.1.25), encoded by HOBPFJ_04553 and HOBPFJ_04554.

Phosphonate and phosphinate metabolism
- Pyruvate + 2-Aminoethylphosphonate ⇌ L-Alanine + Phosphonoacetaldehyde in the cytosol. 2 aminoethylphosphonate pyruvate transaminase, encoded by HOBPFJ_01696.
- H2O + Phosphonoacetaldehyde → Acetaldehyde + Phosphate in the cytosol. Phosphonoacetaldehyde hydrolase, encoded by HOBPFJ_01697.

Redox Metabolism
- Formaldehyde + H2O + Nicotinamide adenine dinucleotide → Formate + 2 H+ + Nicotinamide adenine dinucleotide - reduced in the cytosol. Aldehyde dehydrogenase  formaldehyde  NAD (EC 1.2.1.46), encoded by HOBPFJ_00539 or HOBPFJ_00892 or HOBPFJ_03320.
- Ethanolamine + Reduced FMN + O2 → Acetaldehyde + FMN + Nitrite + 6 H+ in the cytosol. Nitronate Monooxygenase, encoded by HOBPFJ_00929 or HOBPFJ_03210.

Ubiquinone Biosynthesis
- 2-Demethylmenaquinone 8 + S-Adenosyl-L-methionine + H+ → S-Adenosyl-L-homocysteine + Menaquinol 8 in the cytosol. S-adenosylmethione:2-demthylmenaquinone methyltransferase (menaquinone 8), encoded by HOBPFJ_02919.

beta-Alanine metabolism
- L-Carnosine + H2O → Beta-Alanine + L-Histidine in the cytosol. Nalpha-(beta-alanyl)-L-histidine hydrolase IR, encoded by HOBPFJ_01143 or HOBPFJ_01433 or HOBPFJ_05617.
- Beta-Alanine + Pyruvate ⇌ L-Alanine + Malonate semialdehyde in the cytosol. B alanine pyruvate aminotransferase (EC 2.6.1.18), encoded by HOBPFJ_04469.

Cofactor and Prosthetic Group Biosynthesis, Pantothenate and CoA Biosynthesis
- ATP + H+ + Pantetheine 4'-phosphate → Dephospho-CoA + Diphosphate in the cytosol. ATP:pantetheine-4'-phosphate adenylyltransferase (EC 2.7.7.3), encoded by HOBPFJ_03465.

Pyrimidine metabolism
- N-Carbamoyl-beta-alanine + H2O + 2 H+ → Beta-Alanine + CO2 + Ammonium in the cytosol. Beta-ureidopropionase (EC 3.5.1.6), encoded by HOBPFJ_04667 or HOBPFJ_01736.
- CTP + H2O + H+ → Ammonium + UTP in the cytosol. DCTP deaminase (EC 3.5.4.13), encoded by HOBPFJ_05079.

Lysine degradation
- Acetoacetate + Butanoyl-CoA → Acetoacetyl-CoA + Butyrate (n-C4:0) in the cytosol. BUTCT2, encoded by HOBPFJ_05141.

ROS Detoxification
- 2 Hydrogen peroxide → 2 H2O + O2 in the cytosol. Catalase (EC 1.11.1.21, 1.11.1.6), encoded by HOBPFJ_00863 or HOBPFJ_02985 or HOBPFJ_03891.
- 2 H+ + 2 Superoxide anion → Hydrogen peroxide + O2 in the cytosol. Superoxide dismutase (EC 1.15.1.1), encoded by HOBPFJ_02510 or HOBPFJ_04674.

Carbohydrate Metabolism
- Catechol + O2 → 2-Hydroxymuconate semialdehyde in the cytosol. Catechol oxygen 2 3-oxidoreductasedecyclizing, encoded by HOBPFJ_00895.
- Alpha D-glucose ⇌ D-Glucose in the cytosol. Aldose 1-epimerase (EC 5.1.3.3), encoded by HOBPFJ_01570.

Oxidoreduction of electron transfer metabolites
- H2O + Carbon monoxide + Oxidized ferredoxin → CO2 + 2 H+ + Reduced ferredoxin in the cytosol. CO2FO, encoded by HOBPFJ_02061.
- H+ + Nicotinamide adenine dinucleotide phosphate - reduced + Succinyl-CoA ⇌ Coenzyme A + Nicotinamide adenine dinucleotide phosphate + Succinic semialdehyde in the cytosol. Succinyl-coA reductase (NADPH) (EC 1.2.1.76), encoded by HOBPFJ_02263.

Carbon metabolism
- Carbon monoxide + 2 Oxidized ferredoxin + H2O ⇌ CO2 + 2 Reduced ferredoxin + 2 H+ in the cytosol. MNXR26399, no gene assigned.

Sulfite metabolism
- Hydrogen cyanide + Thiosulfate → H+ + Sulfite + Thiocyanate in the cytosol. Cyanide sulfurtransferase (EC 2.8.1.1), encoded by HOBPFJ_03240 or HOBPFJ_03460 or HOBPFJ_04122 or HOBPFJ_04310.
- Mercaptopyruvate + Sulfite → Pyruvate + Thiosulfate in the cytosol. 3-Mercaptopyruvate:Cyanide Sulfurtransferase, no gene assigned.

Alternate Carbon and Nitrogen source, Ectoine Metabolism
- L-2,4-Diaminobutanoate + 2-Oxoglutarate + H+ ⇌ L-Aspartate 4-semialdehyde + L-Glutamate in the cytosol. DABA aminotransferase, encoded by HOBPFJ_01284 or HOBPFJ_02037.

Fatty acid biosynthesis
- 2 H+ + 2 Nicotinamide adenine dinucleotide phosphate - reduced + 2 O2 + Phosphatidylethanolamine (dihexadecanoyl, n-C16:0) → 4 H2O + 2 Nicotinamide adenine dinucleotide phosphate + Phosphatidylethanolamine (dihexadec-9enoyl, n-C16:1) in the cytosol. PE160 desaturase  pe C160  pe C161d9, encoded by HOBPFJ_04001.
- 2 H+ + 2 Nicotinamide adenine dinucleotide phosphate - reduced + 2 O2 + Phosphatidylglycerol (dihexadecanoyl, n-C16:0) → 4 H2O + 2 Nicotinamide adenine dinucleotide phosphate + Phosphatidylglycerol (dihexadec-9-enoyl, n-C16:1) in the cytosol. PG160 desaturase  pg C160  pg C161d9, encoded by HOBPFJ_04001.

Folate biosynthesis
- Dihydroneopterin → 2 Amino 4 hydroxy 6 hydroxymethyl 7 8 dihydropteridine + Glycolaldehyde in the cytosol. Dihydroneopterin aldolase, encoded by HOBPFJ_03246.
- 2 Amino 4 hydroxy 6 hydroxymethyl 7 8 dihydropteridine + 4-Aminobenzoate → Dihydropteroate + H2O in the cytosol. Dihydropteroate synthase, encoded by HOBPFJ_02917.

Pyrimidine metabolism (De novo)
- N-Carbamoyl-L-aspartate + H+ ⇌ (S)-Dihydroorotate + H2O in the cytosol. DHR_1, encoded by HOBPFJ_02023.

Inositol Metabolism
- D-2,3-Diketo 4-deoxy-epi-inositol + H2O → 2-Deoxy-5-keto-D-gluconic acid + H+ in the cytosol. D-2,3-Diketo 4-deoxy-epi-inositol dehydratase (EC 3.7.1), encoded by HOBPFJ_00614 and HOBPFJ_00616.
- Coenzyme A + Malonate semialdehyde + Nicotinamide adenine dinucleotide → Acetyl-CoA + CO2 + Nicotinamide adenine dinucleotide - reduced in the cytosol. Methylmalonate-semialdehyde dehydrogenase (malonic semialdehyde) (EC 1.2.1.18, 1.2.1.27), encoded by HOBPFJ_00467.

NAD Metabolism
- Deamino-NAD+ + H2O → AMP + 2 H+ + Nicotinate D-ribonucleotide in the cytosol. Deamino-NAD+ nucleotidohydrolase (EC 3.6.1.22, 3.6.1.9), encoded by HOBPFJ_02664.

Formaldehyde Metabolism
- 2 Formaldehyde + H2O → Formate + H+ + Methanol in the cytosol. Formaldehyde dismutase, encoded by HOBPFJ_03320.

Methane metabolism
- Formate + Nicotinamide adenine dinucleotide → CO2 + Nicotinamide adenine dinucleotide - reduced in the cytosol. Formate dehydrogenase (EC 1.2.1.2), encoded by HOBPFJ_01321 or HOBPFJ_04056 or HOBPFJ_04057 or HOBPFJ_04929.

Membrane bioenergetics
- FMN + H+ + Nicotinamide adenine dinucleotide phosphate - reduced → Nicotinamide adenine dinucleotide phosphate + Flavin mononucleotide reduced in the cytosol. FMN reductase  NADPH dependent, no gene assigned.
- 2 H+ [cytosol] + Menaquinol 7 [cytosol] + Nitrate [cytosol] → H2O [cytosol] + 2 H+ [extracellular space] + Menaquinone 7 [cytosol] + Nitrite [cytosol]. Nitrate reductase, encoded by HOBPFJ_04929.

PEP-dependent transporter
- L-fuculose [extracellular space] + Phosphoenolpyruvate [cytosol] → L-Fuculose 1-phosphate [cytosol] + Pyruvate [cytosol]. FUCpts, no gene assigned.
- Phosphoenolpyruvate [cytosol] + D-Sorbitol [extracellular space] → Pyruvate [cytosol] + D-Sorbitol 6-phosphate [cytosol]. D-sorbitol transport via PEP:Pyr PTS, encoded by HOBPFJ_03494.

Galactose metabolism
- D-Galactose 6-phosphate ⇌ D-Tagatose 6-phosphate in the cytosol. Galactose-6-phosphate isomerase, no gene assigned.
- Beta D-Galactose → D-Galactose in the cytosol. Aldose 1-epimerase (galactose) (EC 5.1.3.3), encoded by HOBPFJ_01570.

Secondary transporters
- Beta D-Galactose [extracellular space] + H+ [extracellular space] → Beta D-Galactose [cytosol] + H+ [cytosol]. GALt2_3, no gene assigned.
- Sodium [extracellular space] + Phosphate [extracellular space] → Sodium [cytosol] + Phosphate [cytosol]. Major Facilitator(MFS) TCDB:2.A.1.14.6, encoded by HOBPFJ_03718.

Vitamin B12 and protoheme metabolism
- Adenosyl cobinamide + GTP ⇌ Adenosyl cobinamide phosphate + GDP + H+ in the cytosol. GDOCBIK, no gene assigned.

Membrane Metabolism
- 5 L Glutamyl L alanine → 5-Oxoproline + L-Alanine in the cytosol. GGLUCT2, no gene assigned.
- ATP + 2 L-Lysine + 2 Nicotinamide adenine dinucleotide phosphate + 3.5 O2 + Octanoyl-CoA (n-C8:0CoA) + L-Serine + Salicylate + (R)-3-Hydroxybutanoate → ADP + CO2 + Coenzyme A + 2 H+ + 5 H2O + 2 Nicotinamide adenine dinucleotide phosphate - reduced + Phosphate + Carboxymycobactin T (R=8 carbon, final carbon is carboxyl group) in the cytosol. MCBTS3, encoded by HOBPFJ_02045 and HOBPFJ_03943.

Amino acid metabolism: Alanine, Aspartate and Glutamate metabolism
- 2-Oxoglutarate + 2 Reduced ferredoxin + L-Glutamine + 2 H+ → 2 Oxidized ferredoxin + 2 L-Glutamate in the cytosol. Glutamate synthase (ferredoxin), encoded by HOBPFJ_04894.

Calvin cycle/Pentose phosphate pathway
- (R)-S-Lactoylglutathione ⇌ Reduced glutathione + Methylglyoxal in the cytosol. Glyoxalase I; Ni-dependent (EC 4.4.1.5), encoded by HOBPFJ_01933.

Phenylacetyl-CoA pathway
- (3S)-3-Hydroxyadipyl-CoA → Hydrogen + 3-Oxoadipyl-CoA in the cytosol. 3-hydroxyadipyl-CoA dehydrogenase, no gene assigned.

Terpenoid backbone biosynthesis
- Hydroxymethylglutaryl CoA → Acetoacetate + Acetyl-CoA in the cytosol. Hydroxymethylglutaryl-CoA lyase (EC 4.1.3.4), encoded by HOBPFJ_00160 or HOBPFJ_01675 or HOBPFJ_00984 or HOBPFJ_05203 or HOBPFJ_05485.

Aromatic Compounds Degradation, Toluene Pathway
- 2-Hydroxymuconate semialdehyde + H2O → Formate + 2 H+ + 2-Oxopent-4-enoate in the cytosol. 2 hydroxymuconic semi aldehyde (EC 3.7.1.9), no gene assigned.
- 4-Hydroxy-2-oxohexanoic acid → Propanal + Pyruvate in the cytosol. 4-hydroxy-2-oxopentanoate aldolase(p-xylene) (EC 4.1.2.n4, 4.1.3.39, 4.1.3.43), no gene assigned.

ICIT transport
- H+ [extracellular space] + Isocitrate [extracellular space] → H+ [cytosol] + Isocitrate [cytosol]. Isocitrate transport inout via proton symport, encoded by HOBPFJ_02012.

Fatty acid elongation
- Acetyl-CoA + 20 H+ + 7 Malonyl CoA + 14 Nicotinamide adenine dinucleotide phosphate - reduced → 7 CO2 + 8 Coenzyme A + 6 H2O + Hexadecanoate (n-C16:0) + 14 Nicotinamide adenine dinucleotide phosphate in the cytosol. B-ketoacyl synthetase (palmitate, n-C16:0) (EC 2.3.1.41, 2.3.1.85), encoded by HOBPFJ_04219 and HOBPFJ_04220.

Energy Production and Conversion
- L-Lactate + Menaquinone 7 → Menaquinol 7 + Pyruvate in the cytosol. Lactate-quinone oxidoreductase, no gene assigned.

Alternate Carbon
- D-Mannose ⇌ D-Glucose in the cytosol. Manose epimerase, encoded by HOBPFJ_02504.

Cofactor and Prosthetic Group Biosynthesis, Terpenoid backbone biosynthesis
- 2-C-methyl-D-erythritol 4-phosphate + CTP + H+ → 4-(cytidine 5'-diphospho)-2-C-methyl-D-erythritol + Diphosphate in the cytosol. 2-C-methyl-D-erythritol 4-phosphate cytidylyltransferase, encoded by HOBPFJ_05068.

Inositol phosphate metabolism
- D-Glucose 6-phosphate → 1D-myo-Inositol 1-phosphate in the cytosol. Myo Inositol 1 phosphate synthase (EC 5.5.1.4), no gene assigned.

Nicotinate and nicotinamide metabolism
- H+ + Nicotinate + 5-Phospho-alpha-D-ribose 1-diphosphate ⇌ Nicotinate D-ribonucleotide + Diphosphate in the cytosol. NAPRTase (rev) (EC 2.4.2.11), no gene assigned.

Channel-type facilitator
- Nitrite [cytosol] ⇌ Nitrite [extracellular space]. Nitrite transport, extracellular, encoded by HOBPFJ_01546 or HOBPFJ_01577.
- Zinc [extracellular space] → Zinc [cytosol]. Cation Diffusion Facilitator (Cdf) Tcdb:2.A.4.2.3, encoded by HOBPFJ_00763 or HOBPFJ_02460.

Nucleotides
- DUDP + H2O → DUMP + H+ + Phosphate in the cytosol. Nucleoside-diphosphatase (dUDP) (EC 3.6.1.23), encoded by HOBPFJ_03654.
- ATP + H+ + Sulfate → Adenosine 5'-phosphosulfate + Diphosphate in the cytosol. Sulfate adenylyltransferase (EC 2.7.7.4), encoded by HOBPFJ_04553 and HOBPFJ_04554.

Other
- H+ + Ammonia ⇌ Ammonium in the cytosol. Ammomnium proton dissociation, spontaneous (no gene).

NO3 transport
- Nitrate [extracellular space] ⇌ Nitrate [cytosol]. Nitrate transport, extracellular, encoded by HOBPFJ_01577.

Biomass and maintenance functions
- ATP + H2O → ADP + H+ + Phosphate in the cytosol. Nucleoside-triphosphatase (ATP) (EC 3.6.1.15, 3.6.1.3, 3.6.1.5, 3.6.1.8, 3.6.3.1, 3.6.3.10, 3.6.3.11, 3.6.3.12, 3.6.3.14, 3.6.3.15, 3.6.3.16, 3.6.3.17, 3.6.3.18, 3.6.3.19, 3.6.3.2, 3.6.3.20, 3.6.3.21, 3.6.3.22, 3.6.3.23, 3.6.3.24, 3.6.3.25, 3.6.3.26, 3.6.3.27, 3.6.3.28, 3.6.3.29, 3.6.3.3, 3.6.3.30, 3.6.3.31, 3.6.3.32, 3.6.3.33, 3.6.3.34, 3.6.3.35, 3.6.3.36, 3.6.3.37, 3.6.3.38, 3.6.3.39, 3.6.3.4, 3.6.3.40, 3.6.3.41, 3.6.3.42, 3.6.3.43, 3.6.3.44, 3.6.3.46, 3.6.3.47, 3.6.3.48, 3.6.3.49, 3.6.3.5, 3.6.3.50, 3.6.3.51, 3.6.3.52, 3.6.3.53, 3.6.3.54, 3.6.3.6, 3.6.3.7, 3.6.3.8, 3.6.3.9, 3.6.4.1, 3.6.4.10, 3.6.4.11, 3.6.4.12, 3.6.4.13, 3.6.4.2, 3.6.4.3, 3.6.4.4, 3.6.4.5, 3.6.4.6, 3.6.4.7, 3.6.4.8, 3.6.4.9), encoded by HOBPFJ_04314 or HOBPFJ_05157.
- ATP + H2O → ADP + H+ + Phosphate in the cytosol. ATP maintenance requirement (EC 3.6.1.15, 3.6.1.3, 3.6.1.5), no gene assigned.

Stickland Reaction
- (S)-3-Methyl-2-oxopentanoate + Coenzyme A + 4 H+ + Nicotinamide adenine dinucleotide → CO2 + 2-methylbutanoyl-CoA + Nicotinamide adenine dinucleotide - reduced in the cytosol. OIVD2E, no gene assigned.

ORN transport
- ATP [cytosol] + H2O [cytosol] + Ornithine [extracellular space] → ADP [cytosol] + H+ [cytosol] + Ornithine [cytosol] + Phosphate [cytosol]. Ornithine transport via ABC system (EC 3.6.3.21), encoded by HOBPFJ_01414.

Phosphonate and phosphate metabolism
- 3 H+ + Phosphoenolpyruvate ⇌ 3-Phosphonopyruvate in the cytosol. PPPM, no gene assigned.
- 3-Phosphonopyruvate ⇌ Phosphonoacetaldehyde + CO2 + 2 H+ in the cytosol. P3PCL, no gene assigned.

aminophosphonate metabolism
- Phosphonoacetaldehyde + H2O → Acetaldehyde + Phosphate in the cytosol. Phosphonoacetaldehyde hydrolase (EC 3.11.1.1), encoded by HOBPFJ_05342.

Gluconeogenesis
- H+ + Lipoamide + Pyruvate → S-Acetyldihydrolipoamide + CO2 in the cytosol. Pyruvate dehydrogenase (lipoamide) (EC 1.2.4.1), encoded by HOBPFJ_04263.
- S-Acetyldihydrolipoamide + Coenzyme A ⇌ Acetyl-CoA + Dihydrolipoamide in the cytosol. Pyruvate dehydrogenase (dihydrolipoamide) reversible (EC 2.3.1.12, 2.3.1.168), encoded by HOBPFJ_04262.

Vitamin B6 metabolism
- Pyridoxamine + Pyruvate ⇌ L-Alanine + Pyridoxal in the cytosol. Pyridoxamine-pyruvic transaminase, no gene assigned.

Phenylalanine metabolism
- H2O + O2 + Phenethylamine → Hydrogen peroxide + Ammonium + Phenylacetaldehyde in the cytosol. Phenethylamine oxidase (EC 1.4.3.21, 1.4.3.22, 1.4.3.4, 1.4.3.6), encoded by HOBPFJ_00115.
- Flavin adenine dinucleotide oxidized + H2O + D-phenylalanine → Flavin adenine dinucleotide reduced + Ammonium + Phenylpyruvate in the cytosol. D Amino acid dehydrogenase  phe D, encoded by HOBPFJ_03639.

penicillin breakdown
- H2O + Penicillin G ⇌ H+ + 6 Aminopenicillanic acid + Phenylacetic acid in the periplasm. Penicillin Amidase (EC 3.5.1.11), encoded by HOBPFJ_05095.

Aromatic Compounds Degradation, Homogentisate pathway
- O2 + L-Phenylalanine + Tetrahydromonapterin → Dihydromonapterin + H2O + L-Tyrosine in the cytosol. L Phenylalanine tetrahydrobiopterinoxygen oxidoreductase  Tetrahydromonapterin, encoded by HOBPFJ_02112 and HOBPFJ_02113.

Purine metabolism (De novo)
- ATP + Glycine + 5-Phospho-beta-D-ribosylamine ⇌ ADP + N1-(5-Phospho-D-ribosyl)glycinamide + H+ + Phosphate in the cytosol. Phosphoribosylamine---glycine ligase (EC 6.3.4.13), encoded by HOBPFJ_04409.

Cofactor and Prosthetic Group Metabolism
- Hydrogen peroxide + Reduced thioredoxin → 2 H2O + Oxidized thioredoxin in the cytosol. Hydrogen peroxide reductase (thioredoxin) (EC 1.11.1.15, 1.11.1.16), encoded by HOBPFJ_00423 or HOBPFJ_00497 or HOBPFJ_02042 or HOBPFJ_05542 or (HOBPFJ_00423 and HOBPFJ_04933) or (HOBPFJ_00423 and HOBPFJ_05542) or (HOBPFJ_00497 and HOBPFJ_04933) or (HOBPFJ_03124 and HOBPFJ_05232) or (HOBPFJ_03567 and HOBPFJ_05232) or (HOBPFJ_04242 and HOBPFJ_05232).

Thiamine metabolism
- H2O + Thiamin → 4-Amino-5-hydroxymethyl-2-methylpyrimidine + 4-Methyl-5-(2-hydroxyethyl)-thiazole + H+ in the cytosol. Thiaminase (EC 3.5.99.2), no gene assigned.

Aminosugar metabolism
- H2O + UDP-N-acetyl-D-glucosamine ⇌ N-Acetyl-D-mannosamine + H+ + UDP in the cytosol. UDP-N-acetyl-D-glucosamine 2-epimerase (Hydrolysis) (EC 3.2.1.183, 5.1.3.14, 5.1.3.7), encoded by HOBPFJ_05407 or HOBPFJ_05419.
- UDP-N-acetyl-D-glucosamine ⇌ UDP-N-acetyl-D-galactosamine in the cytosol. UDP-N-acetylglucosamine 4-epimerase (EC 5.1.3.2, 5.1.3.7), encoded by HOBPFJ_05407.

UREA CYCLE
- H2O + 2 H+ + Urea → CO2 + 2 Ammonium in the cytosol. Urease (EC 3.5.1.5), encoded by HOBPFJ_04363 or (HOBPFJ_04380 and HOBPFJ_04382 and HOBPFJ_04385) or (HOBPFJ_04362 and HOBPFJ_04363 and HOBPFJ_04364 and HOBPFJ_04365 and HOBPFJ_04380 and HOBPFJ_04382 and HOBPFJ_04385 and HOBPFJ_04386).